One subsystem of KBase model GCF_000166395.1, a genome-scale metabolic model of Leadbetterella byssophila DSM 17132: 3 reactions and 3 genes.
The model file names no subsystems; reactions are grouped by the subsystem or pathway that their identifiers have in BiGG, VMH, KEGG or MetaCyc, so a group may be only a fragment of its pathway.

- Fumarate + 2-Demethylmenaquinol 8 <=> Succinate + 2-Demethylmenaquinone 8 in the cytosol. fumarate reductase (EC 1.3.99.1), encoded by LBYS_RS10175 or (LBYS_RS10175 and LBYS_RS10170).
- Fumarate + Menaquinol 8 <=> Succinate + Menaquinone 8 in the cytosol. fumarate reductase (EC 1.3.99.1), encoded by LBYS_RS10175 or (LBYS_RS10175 and LBYS_RS10170).
- L-Malate + Menaquinone 8 => Oxaloacetate + Menaquinol 8 in the cytosol. Malate dehydrogenase (menaquinone 8 as acceptor) (EC 1.1.99.16), encoded by LBYS_RS06380.

Subsystem: Citric Acid Cycle